KBase model GCF_000968535.2: Ubiquinone and other terpenoid-quinone biosynthesis
Organism: Methylotuvimicrobium alcaliphilum 20Z
14 reactions and 13 genes.
The model file names no subsystems; reactions are grouped by the subsystem or pathway that their identifiers have in BiGG, VMH, KEGG or MetaCyc, so a group may be only a fragment of its pathway.

- 2-Oxoglutarate + L-Tyrosine ⇌ L-Glutamate + p-hydroxyphenylpyruvate in the cytosol. L-Tyrosine:2-oxoglutarate aminotransferase (EC 2.6.1.1, 2.6.1.5, 2.6.1.57), encoded by (MEALZ_RS07605 and MEALZ_RS13915 and MEALZ_RS04285) or (MEALZ_RS12215 and MEALZ_RS03085).
- Chorismate → Pyruvate + 4-Hydroxybenzoate in the cytosol. chorismate pyruvate-lyase (4-hydroxybenzoate-forming) (EC 4.1.3.40), encoded by MEALZ_RS17425.
- 4-Hydroxybenzoate + Solanesyl diphosphate ⇌ PPi + H+ + Nonaprenyl-4-hydroxybenzoate in the cytosol. solanesyl-diphosphate:4-hydroxybenzoate nonaprenyltransferase (EC 2.5.1.39), encoded by MEALZ_RS03770.
- 4-Hydroxybenzoate + Farnesylfarnesylgeraniol → PPi + H+ + 3-Octaprenyl-4-hydroxybenzoate in the cytosol. all-trans-octaprenyl-diphosphate:4-hydroxybenzoate 3-octaprenyltransferase (EC 2.5.1.-, 2.5.1.39), encoded by MEALZ_RS03770.
- H+ + 3-Octaprenyl-4-hydroxybenzoate → CO2 + 2-Octaprenylphenol in the cytosol. 3-octaprenyl-4-hydroxybenzoate carboxy-lyase (EC 4.1.1.-), encoded by MEALZ_RS10070 or MEALZ_RS02895.
- NADPH + O2 + H+ + 2-Octaprenylphenol → H2O + NADP + 2-Octaprenyl-6-hydroxyphenol in the cytosol. rxn03394 (EC 1.14.13.-), encoded by MEALZ_RS17395.
- S-Adenosyl-L-methionine + 2-Octaprenyl-6-hydroxyphenol ⇌ S-Adenosyl-homocysteine + H+ + 2-Octaprenyl-6-methoxyphenol in the cytosol. S-adenosyl-L-methionine:3-(all-trans-octaprenyl)benzene-1,2-diol 2-O-methyltransferase (EC 2.1.1.222), encoded by MEALZ_RS07305.
- S-Adenosyl-L-methionine + 2-Octaprenyl-3-methyl-5-hydroxy-6-methoxy-1,4-benzoquinone ⇌ S-Adenosyl-homocysteine + H+ + Ubiquinone-8 in the cytosol. 3-demethylubiquinone-9 3-o-methyltransferase (EC 2.1.1.64), encoded by MEALZ_RS07305.
- S-Adenosyl-L-methionine + 2-Octaprenyl-6-methoxy-1,4-benzoquinone → S-Adenosyl-homocysteine + H+ + 2-Octaprenyl-3-methyl-6-methoxy-1,4-benzoquinone in the cytosol. rxn03397_c0 (EC 2.1.1.201), no gene assigned.
- NADPH + O2 + H+ + 2-Octaprenyl-3-methyl-6-methoxy-1,4-benzoquinone → H2O + NADP + 2-Octaprenyl-3-methyl-5-hydroxy-6-methoxy-1,4-benzoquinone in the cytosol. 2-Octaprenyl-3-methyl-6-methoxy-1,4-benzoquinone ,NADPH2:oxygen oxidoreductase (EC 1.14.13.-), encoded by MEALZ_RS16080 and MEALZ_RS14460.
- SHCHC → H2O + Succinylbenzoate in the cytosol. (1R,6R)-6-hydroxy-2-succinylcyclohexa-2,4-diene-1-carboxylate hydrolyase (2-succinylbenzoate-forming) (EC 4.2.1.113), no gene assigned.
- ATP + CoA + Succinylbenzoate → PPi + AMP + H+ + Succinylbenzoyl-CoA in the cytosol. O-Succinylbenzoate:CoA ligase (AMP-forming) (EC 6.2.1.26), no gene assigned.
- Succinylbenzoyl-CoA → CoA + 1-4-Dihydroxy-2-naphthoate in the cytosol. O-Succinylbenzoyl-CoA 1,4-dihydroxy-2-naphthoate-lyase (EC 4.1.3.36), no gene assigned.
- Chorismate → Isochorismate in the cytosol. Chorismate hydroxymutase (EC 5.4.4.2, 5.4.99.6), no gene assigned.

Genes: MEALZ_RS07305, MEALZ_RS03770, MEALZ_RS07605, MEALZ_RS13915, MEALZ_RS04285, MEALZ_RS12215, MEALZ_RS03085, MEALZ_RS17425, MEALZ_RS16080, MEALZ_RS14460, MEALZ_RS10070, MEALZ_RS02895, MEALZ_RS17395